Organism: Escherichia coli K-12 MG1655
Source: ECMDB

Proteins
1-acyl-sn-glycerol-3-phosphate acyltransferase (plsC, b3018, P26647); Acyl carrier protein (acpP, b1094, P0A6A8); CDP-diacylglycerol--glycerol-3-phosphate 3-phosphatidyltransferase (pgsA, b1912, P0ABF8); Cardiolipin synthase (cls, b1249, P0A6H8); Glycerol-3-phosphate acyltransferase (plsB, b4041, P0A7A7); Glycerol-3-phosphate dehydrogenase [NAD(P)+] (gpsA, b3608, P0A6S7); Phosphatidate cytidylyltransferase (cdsA, b0175, P0ABG1); Phosphatidylglycerophosphatase A (pgpA, b0418, P18200); Phosphatidylglycerophosphatase B (pgpB, b1278, P0A924); Putative cardiolipin synthase ybhO (ybhO, b0789, P0AA84)

Metabolites
CDP-DG(19:iso/14:0(3-OH)); CL(19:iso/14:0(3-OH)/19:iso/14:0(3-OH)); Coenzyme A; Cytidine monophosphate; Cytidine triphosphate; DG(19:1(9Z)/18:1(9Z)/0:0); DG(19:iso/14:0(3-OH)/0:0); Dihydroxyacetone phosphate; Glycerol; Glycerol 3-phosphate; Hydrogen ion; LPA(18:1(9Z)/0:0); NADP; NADPH; Octadecenoyl-CoA (N-C18:1CoA); PGP(19:iso/14:0(3-OH)); Phosphate; Pyrophosphate; Stearoyl-CoA; Water

Reactions of these enzymes among the pathway's metabolites
1. Dihydroxyacetone phosphate + Hydrogen Ion + NADPH => NADP + Glycerol 3-phosphate; enzyme: Glycerol-3-phosphate dehydrogenase [NAD(P)+] (gpsA)

Pathway: phospholipid biosynthesis (CL(19:iso/14:0(3-OH)/19:iso/14:0(3-OH))) (PW002004)